UTI89 (PaulineGHG/aucomana): inosine 5'-phosphate degradation
Organism: an organism or community that the file does not name
4 reactions and 18 genes.

1. inosine-5'-monophosphate dehydrogenase
   NAD+ + IMP + H2O <-> XMP + NADH + H+  (cytosol)
   Genes: (UTI89_C0656) or (UTI89_C2826) or (UTI89_C3070) or (UTI89_C3633)

2. UDP-sugar hydrolase (5'-nucleotidase)
   H2O + XMP -> xanthosine + phosphate  (cytosol)
   Genes: (UTI89_C0669) or (UTI89_C0508) or (UTI89_C3115) or (UTI89_C2573) or (UTI89_C5083) or (UTI89_C4527 and UTI89_C4530 and UTI89_C4528)

3. purine nucleoside phosphorylase
   xanthosine + phosphate -> α-D-ribose-1-phosphate + xanthine  (cytosol)
   Genes: (UTI89_C5155) or (UTI89_C2739)

4. xanthine dehydrogenase, molybdenum binding subunit
   NAD+ + xanthine + H2O <-> urate + NADH + H+  (cytosol)
   Genes: (UTI89_C3251) or (UTI89_C3252) or (UTI89_C3253) or (UTI89_C3260)

Genes: UTI89_C0656, UTI89_C2826, UTI89_C3070, UTI89_C3633, UTI89_C3251, UTI89_C3252, UTI89_C3253, UTI89_C3260, UTI89_C5155, UTI89_C2739, UTI89_C0669, UTI89_C0508, UTI89_C3115, UTI89_C2573, UTI89_C5083, UTI89_C4527, UTI89_C4530, UTI89_C4528